One subsystem of GCF_016027455.1 (allons42/eBiota), a genome-scale metabolic model of an organism or community that the file does not name: 13 reactions and 18 genes.
The model file names no subsystems; reactions are grouped by the subsystem or pathway that their identifiers have in BiGG, VMH, KEGG or MetaCyc, so a group may be only a fragment of its pathway.

reaction | equation | compartment | EC | gene rule | PMID
Alkaline phosphatase  Dihydroneopterin | 2-Amino-4-hydroxy-6-(erythro-1,2,3-trihydroxypropyl)dihydropteridine triphosphate + 3 H2O → Dihydroneopterin + 2 H+ + 3 Phosphate | cytosol | 3.1.3.1 | WP_006024327.1 or WP_043281955.1 | -
Dihydrofolate reductase | 7,8-Dihydrofolate + NADP+ ⇌ NADPH + Folate | cytosol | - | WP_006025759.1 | -
Glycolaldehyde dehydrogenase | Glycolaldehyde + H2O + NAD+ → Glycolate + 2 H+ + NADH | cytosol | 1.2.1.21 | WP_006024023.1 or WP_006027418.1 | -
2-amino-4-hydroxy-6-hydroxymethyldihydropteridine diphosphokinase | ATP + 2 Amino 4 hydroxy 6 hydroxymethyl 7 8 dihydropteridine → AMP + H+ + 2 Amino 4 hydroxy 6 hydroxymethyl 7 8 dihydropteridine diphosphate C7H8N5O8P2 | cytosol | - | WP_006025371.1 | -
Dihydropteroate synthase | 4-Aminobenzoate + 2 Amino 4 hydroxy 6 hydroxymethyl 7 8 dihydropteridine diphosphate C7H8N5O8P2 → Dihydropteroate + Diphosphate | cytosol | 2.5.1.15 | WP_006026349.1 | -
Aminomethyltransferase | 5-Formyltetrahydrofolate + H+ → H2O + 5,10-Methenyltetrahydrofolate | cytosol | 2.1.2.10 | WP_006024209.1 | -
Methenyltetrahydrofolate cyclohydrolase | H2O + 5,10-Methenyltetrahydrofolate ⇌ 10-Formyltetrahydrofolate + H+ | cytosol | 3.5.4.9 | WP_006025939.1 | -
Formyltetrahydrofolate deformylase | 10-Formyltetrahydrofolate + H2O → Formate + H+ + 5,6,7,8-Tetrahydrofolate | cytosol | 3.5.1.10 | WP_006024505.1 or WP_006027766.1 | -
Glycine Cleavage System | Glycine + NAD+ + 5,6,7,8-Tetrahydrofolate → CO2 + 5,10-Methylenetetrahydrofolate + NADH + Ammonium | cytosol | 2.1.2.10 | (WP_006023888.1 and WP_006025944.1) or (WP_006023889.1 and WP_006026543.1) or (WP_006025944.1 and WP_009913982.1) or (WP_006023888.1 and WP_006025944.1 and WP_009913982.1) or (WP_006023888.1 and WP_006026543.1 and WP_009913982.1) | -
Methylenetetrahydrofolate dehydrogenase (NADP) | 5,10-Methylenetetrahydrofolate + NADP+ ⇌ 5,10-Methenyltetrahydrofolate + NADPH | cytosol | 1.5.1.5 | WP_006025939.1 | -
Tetrahydrofolate aminomethyltransferase | H2O + 5,10-Methenyltetrahydrofolate → 5-Formyltetrahydrofolate + H+ | cytosol | 2.1.2.10 | WP_006025435.1 | -
5 formethyltetrahydrofolate cyclo ligase | 5-Formyltetrahydrofolate + ATP → ADP + 5,10-Methenyltetrahydrofolate + Phosphate | cytosol | 6.3.3.2 | WP_006024209.1 | -
5 10 methylenetetrahydrofolatereductase  NADPH | 2 H+ + 5,10-Methylenetetrahydrofolate + NADPH → 5-Methyltetrahydrofolate + NADP+ | cytosol | 1.5.1.20 | WP_006023806.1 | -

Subsystem: Folate Metabolism